KBase model GCF_000005825.2: Glycerolipid metabolism
Organism: Alkalihalophilus pseudofirmus OF4
3 reactions and 12 genes.
The model file names no subsystems; reactions are grouped by the subsystem or pathway that their identifiers have in BiGG, VMH, KEGG or MetaCyc, so a group may be only a fragment of its pathway.

- ATP + Glycerol ⇌ ADP + H+ + Glycerol-3-phosphate in the cytosol. ATP:glycerol 3-phosphotransferase (EC 2.7.1.30), encoded by BPOF4_RS02505.
- NAD + Glycerol ⇌ NADH + H+ + D-Glyceraldehyde in the cytosol. Glycerol:NAD+ oxidoreductase (EC 1.1.1.-, 1.1.1.1, 1.1.1.21), encoded by BPOF4_RS04555 and BPOF4_RS18810 and BPOF4_RS09505 and BPOF4_RS20590.
- H2O + NAD + D-Glyceraldehyde → NADH + 2 H+ + Glycerate in the cytosol. D-Glyceraldehyde:NAD+ oxidoreductase (EC 1.2.1.3), encoded by BPOF4_RS02695 and BPOF4_RS20595 and BPOF4_RS02490 and BPOF4_RS04700 and BPOF4_RS07915 and BPOF4_RS08865 and BPOF4_RS08240.